AGORA2 Robinsoniella nov ERR2221391: Lipopolysaccharide biosynthesis
Organism: Robinsoniella nov ERR2221391
5 reactions and 7 genes.

reaction | equation | compartment | EC | gene rule | PMID
GMHEPPA: D-glycero-D-manno-heptose 1,7-bisphosphate phosphatase | D-Glycero-D-manno-heptose 1,7-bisphosphate + H2O → D-Glycero-D-manno-heptose 1-phosphate + phosphate | cytosol | 3.1.3.82, 3.1.3.83 | ERR2221391.contigs.RAST.CDS.1175 | -
KDOPSr: 3-deoxy-D-manno-octulosonic-acid 8-phosphate synthease, reversible | D-Arabinose 5-phosphate + H2O + Phosphoenolpyruvate ⇌ 3-Deoxy-D-manno-octulosonate 8-phosphate + phosphate | cytosol | 2.5.1.55 | ERR2221391.contigs.RAST.CDS.246 | -
KDOPP: 3-deoxy-manno-octulosonate-8-phosphatase | H2O + 3-Deoxy-D-manno-octulosonate 8-phosphate → 3-Deoxy-D-manno-2-octulosonate + phosphate | cytosol | 3.1.3.45 | ERR2221391.contigs.RAST.CDS.36 or ERR2221391.contigs.RAST.CDS.248 | -
KDOCT2: 3-deoxy-manno-octulosonate cytidylyltransferase | CTP + 3-Deoxy-D-manno-2-octulosonate → CMP-3-deoxy-D-manno-octulosonate + Diphosphate | cytosol | 2.7.7.38 | ERR2221391.contigs.RAST.CDS.96 or ERR2221391.contigs.RAST.CDS.38 | -
TDPDRRr: dTDP-4-dehydrorhamnose reductase, reversible | dTDP-4-dehydro-6-deoxy-L-mannose(2-) + H+ + NADPH ⇌ dTDP-L-rhamnose + NADP+ | cytosol | 1.1.1.133 | ERR2221391.contigs.RAST.CDS.1136 | -